Metabolism of xenobiotics by cytochrome P450 in Homo sapiens (part 3 of 5)
Subsystem of ecModel (SysBioChalmers/EnzymeConstrained_humanModels), a genome-scale metabolic model of Homo sapiens. It holds 912 reactions and 114 genes.

362. (No16) (HMR_7103No16)
   2.0276e-07 prot_P28161 [extracellular] + pmet_HMR_7103 [cytosol] => glutathione episulfonium ion [cytosol] + 2 hydrobromic acid [cytosol]
   Genes: GSTM2

363. (No17) (HMR_7103No17)
   2.0276e-07 prot_P08263 [extracellular] + pmet_HMR_7103 [cytosol] => glutathione episulfonium ion [cytosol] + 2 hydrobromic acid [cytosol]
   Genes: GSTA1

364. (No18) (HMR_7103No18)
   2.0276e-07 prot_P09210 [extracellular] + pmet_HMR_7103 [cytosol] => glutathione episulfonium ion [cytosol] + 2 hydrobromic acid [cytosol]
   Genes: GSTA2

365. (No19) (HMR_7103No19)
   2.0276e-07 prot_P30711 [extracellular] + pmet_HMR_7103 [cytosol] => glutathione episulfonium ion [cytosol] + 2 hydrobromic acid [cytosol]
   Genes: GSTT1

366. (No20) (HMR_7103No20)
   2.0276e-07 prot_P0CG29 [extracellular] + pmet_HMR_7103 [cytosol] => glutathione episulfonium ion [cytosol] + 2 hydrobromic acid [cytosol]
   Genes: ENSG00000277897

367. (No2) (HMR_7093No2)
   2.0276e-07 prot_Q9H4Y5 [extracellular] + pmet_HMR_7093 [cytosol] => 2-(S-glutathionyl)acetyl glutathione [cytosol] + hydrochloride [cytosol]
   Genes: GSTO2

368. (No3) (HMR_7093No3)
   2.0276e-07 prot_P09211 [extracellular] + pmet_HMR_7093 [cytosol] => 2-(S-glutathionyl)acetyl glutathione [cytosol] + hydrochloride [cytosol]
   Genes: GSTP1

369. (No4) (HMR_7093No4)
   2.0276e-07 prot_Q99735 [extracellular] + pmet_HMR_7093 [cytosol] => 2-(S-glutathionyl)acetyl glutathione [cytosol] + hydrochloride [cytosol]
   Genes: MGST2

370. (No5) (HMR_7093No5)
   2.0276e-07 prot_P09488 [extracellular] + pmet_HMR_7093 [cytosol] => 2-(S-glutathionyl)acetyl glutathione [cytosol] + hydrochloride [cytosol]
   Genes: GSTM1

371. (No6) (HMR_7093No6)
   2.0276e-07 prot_P46439 [extracellular] + pmet_HMR_7093 [cytosol] => 2-(S-glutathionyl)acetyl glutathione [cytosol] + hydrochloride [cytosol]
   Genes: GSTM5

372. (No7) (HMR_7093No7)
   2.0276e-07 prot_P21266 [extracellular] + pmet_HMR_7093 [cytosol] => 2-(S-glutathionyl)acetyl glutathione [cytosol] + hydrochloride [cytosol]
   Genes: GSTM3

373. (No8) (HMR_7093No8)
   2.0276e-07 prot_O14880 [extracellular] + pmet_HMR_7093 [cytosol] => 2-(S-glutathionyl)acetyl glutathione [cytosol] + hydrochloride [cytosol]
   Genes: MGST3

374. (No9) (HMR_7093No9)
   2.0276e-07 prot_P78417 [extracellular] + pmet_HMR_7093 [cytosol] => 2-(S-glutathionyl)acetyl glutathione [cytosol] + hydrochloride [cytosol]
   Genes: GSTO1

375. (No10) (HMR_7093No10)
   2.0276e-07 prot_Q03013 [extracellular] + pmet_HMR_7093 [cytosol] => 2-(S-glutathionyl)acetyl glutathione [cytosol] + hydrochloride [cytosol]
   Genes: GSTM4

376. (No11) (HMR_7093No11)
   2.0276e-07 prot_O15217 [extracellular] + pmet_HMR_7093 [cytosol] => 2-(S-glutathionyl)acetyl glutathione [cytosol] + hydrochloride [cytosol]
   Genes: GSTA4

377. (No12) (HMR_7093No12)
   2.0276e-07 prot_Q16772 [extracellular] + pmet_HMR_7093 [cytosol] => 2-(S-glutathionyl)acetyl glutathione [cytosol] + hydrochloride [cytosol]
   Genes: GSTA3

378. (No13) (HMR_7093No13)
   2.0276e-07 prot_Q7RTV2 [extracellular] + pmet_HMR_7093 [cytosol] => 2-(S-glutathionyl)acetyl glutathione [cytosol] + hydrochloride [cytosol]
   Genes: GSTA5

379. (No14) (HMR_7093No14)
   2.0276e-07 prot_Q9Y2Q3 [extracellular] + pmet_HMR_7093 [cytosol] => 2-(S-glutathionyl)acetyl glutathione [cytosol] + hydrochloride [cytosol]
   Genes: GSTK1

380. (No15) (HMR_7093No15)
   2.0276e-07 prot_P28161 [extracellular] + pmet_HMR_7093 [cytosol] => 2-(S-glutathionyl)acetyl glutathione [cytosol] + hydrochloride [cytosol]
   Genes: GSTM2

381. (No16) (HMR_7093No16)
   2.0276e-07 prot_P08263 [extracellular] + pmet_HMR_7093 [cytosol] => 2-(S-glutathionyl)acetyl glutathione [cytosol] + hydrochloride [cytosol]
   Genes: GSTA1

382. (No17) (HMR_7093No17)
   2.0276e-07 prot_P09210 [extracellular] + pmet_HMR_7093 [cytosol] => 2-(S-glutathionyl)acetyl glutathione [cytosol] + hydrochloride [cytosol]
   Genes: GSTA2

383. (No18) (HMR_7093No18)
   2.0276e-07 prot_P30711 [extracellular] + pmet_HMR_7093 [cytosol] => 2-(S-glutathionyl)acetyl glutathione [cytosol] + hydrochloride [cytosol]
   Genes: GSTT1

384. (No19) (HMR_7093No19)
   2.0276e-07 prot_P0CG29 [extracellular] + pmet_HMR_7093 [cytosol] => 2-(S-glutathionyl)acetyl glutathione [cytosol] + hydrochloride [cytosol]
   Genes: ENSG00000277897

385. (No2) (HMR_7092No2)
   2.0276e-07 prot_Q9H4Y5 [extracellular] + pmet_HMR_7092 [cytosol] => 2-(S-glutathionyl)acetyl chloride [cytosol] + hydrochloride [cytosol]
   Genes: GSTO2

386. (No3) (HMR_7092No3)
   2.0276e-07 prot_P09211 [extracellular] + pmet_HMR_7092 [cytosol] => 2-(S-glutathionyl)acetyl chloride [cytosol] + hydrochloride [cytosol]
   Genes: GSTP1

387. (No4) (HMR_7092No4)
   2.0276e-07 prot_Q99735 [extracellular] + pmet_HMR_7092 [cytosol] => 2-(S-glutathionyl)acetyl chloride [cytosol] + hydrochloride [cytosol]
   Genes: MGST2

388. (No5) (HMR_7092No5)
   2.0276e-07 prot_P09488 [extracellular] + pmet_HMR_7092 [cytosol] => 2-(S-glutathionyl)acetyl chloride [cytosol] + hydrochloride [cytosol]
   Genes: GSTM1

389. (No6) (HMR_7092No6)
   2.0276e-07 prot_P46439 [extracellular] + pmet_HMR_7092 [cytosol] => 2-(S-glutathionyl)acetyl chloride [cytosol] + hydrochloride [cytosol]
   Genes: GSTM5

390. (No7) (HMR_7092No7)
   2.0276e-07 prot_P21266 [extracellular] + pmet_HMR_7092 [cytosol] => 2-(S-glutathionyl)acetyl chloride [cytosol] + hydrochloride [cytosol]
   Genes: GSTM3

391. (No8) (HMR_7092No8)
   2.0276e-07 prot_O14880 [extracellular] + pmet_HMR_7092 [cytosol] => 2-(S-glutathionyl)acetyl chloride [cytosol] + hydrochloride [cytosol]
   Genes: MGST3

392. (No9) (HMR_7092No9)
   2.0276e-07 prot_P78417 [extracellular] + pmet_HMR_7092 [cytosol] => 2-(S-glutathionyl)acetyl chloride [cytosol] + hydrochloride [cytosol]
   Genes: GSTO1

393. (No10) (HMR_7092No10)
   2.0276e-07 prot_Q03013 [extracellular] + pmet_HMR_7092 [cytosol] => 2-(S-glutathionyl)acetyl chloride [cytosol] + hydrochloride [cytosol]
   Genes: GSTM4

394. (No11) (HMR_7092No11)
   2.0276e-07 prot_O15217 [extracellular] + pmet_HMR_7092 [cytosol] => 2-(S-glutathionyl)acetyl chloride [cytosol] + hydrochloride [cytosol]
   Genes: GSTA4

395. (No12) (HMR_7092No12)
   2.0276e-07 prot_Q16772 [extracellular] + pmet_HMR_7092 [cytosol] => 2-(S-glutathionyl)acetyl chloride [cytosol] + hydrochloride [cytosol]
   Genes: GSTA3

396. (No13) (HMR_7092No13)
   2.0276e-07 prot_Q7RTV2 [extracellular] + pmet_HMR_7092 [cytosol] => 2-(S-glutathionyl)acetyl chloride [cytosol] + hydrochloride [cytosol]
   Genes: GSTA5

397. (No14) (HMR_7092No14)
   2.0276e-07 prot_Q9Y2Q3 [extracellular] + pmet_HMR_7092 [cytosol] => 2-(S-glutathionyl)acetyl chloride [cytosol] + hydrochloride [cytosol]
   Genes: GSTK1

398. (No15) (HMR_7092No15)
   2.0276e-07 prot_P28161 [extracellular] + pmet_HMR_7092 [cytosol] => 2-(S-glutathionyl)acetyl chloride [cytosol] + hydrochloride [cytosol]
   Genes: GSTM2

399. (No16) (HMR_7092No16)
   2.0276e-07 prot_P08263 [extracellular] + pmet_HMR_7092 [cytosol] => 2-(S-glutathionyl)acetyl chloride [cytosol] + hydrochloride [cytosol]
   Genes: GSTA1

400. (No17) (HMR_7092No17)
   2.0276e-07 prot_P09210 [extracellular] + pmet_HMR_7092 [cytosol] => 2-(S-glutathionyl)acetyl chloride [cytosol] + hydrochloride [cytosol]
   Genes: GSTA2

401. (No18) (HMR_7092No18)
   2.0276e-07 prot_P30711 [extracellular] + pmet_HMR_7092 [cytosol] => 2-(S-glutathionyl)acetyl chloride [cytosol] + hydrochloride [cytosol]
   Genes: GSTT1

402. (No19) (HMR_7092No19)
   2.0276e-07 prot_P0CG29 [extracellular] + pmet_HMR_7092 [cytosol] => 2-(S-glutathionyl)acetyl chloride [cytosol] + hydrochloride [cytosol]
   Genes: ENSG00000277897

403. (No2) (HMR_6995No2)
   2.8935e-08 prot_Q9H4Y5 [extracellular] + pmet_HMR_6995 [cytosol] => benzo[a]pyrene-4,5-oxide [cytosol] + GSH [cytosol] + H+ [cytosol]
   Genes: GSTO2

404. (No3) (HMR_6995No3)
   2.8935e-08 prot_P09211 [extracellular] + pmet_HMR_6995 [cytosol] => benzo[a]pyrene-4,5-oxide [cytosol] + GSH [cytosol] + H+ [cytosol]
   Genes: GSTP1

405. (No4) (HMR_6995No4)
   2.8935e-08 prot_Q99735 [extracellular] + pmet_HMR_6995 [cytosol] => benzo[a]pyrene-4,5-oxide [cytosol] + GSH [cytosol] + H+ [cytosol]
   Genes: MGST2

406. (No5) (HMR_6995No5)
   2.8935e-08 prot_P09488 [extracellular] + pmet_HMR_6995 [cytosol] => benzo[a]pyrene-4,5-oxide [cytosol] + GSH [cytosol] + H+ [cytosol]
   Genes: GSTM1

407. (No6) (HMR_6995No6)
   2.8935e-08 prot_P46439 [extracellular] + pmet_HMR_6995 [cytosol] => benzo[a]pyrene-4,5-oxide [cytosol] + GSH [cytosol] + H+ [cytosol]
   Genes: GSTM5

408. (No7) (HMR_6995No7)
   2.8935e-08 prot_P21266 [extracellular] + pmet_HMR_6995 [cytosol] => benzo[a]pyrene-4,5-oxide [cytosol] + GSH [cytosol] + H+ [cytosol]
   Genes: GSTM3

409. (No8) (HMR_6995No8)
   2.8935e-08 prot_O14880 [extracellular] + pmet_HMR_6995 [cytosol] => benzo[a]pyrene-4,5-oxide [cytosol] + GSH [cytosol] + H+ [cytosol]
   Genes: MGST3

410. (No9) (HMR_6995No9)
   2.8935e-08 prot_P78417 [extracellular] + pmet_HMR_6995 [cytosol] => benzo[a]pyrene-4,5-oxide [cytosol] + GSH [cytosol] + H+ [cytosol]
   Genes: GSTO1

411. (No10) (HMR_6995No10)
   2.8935e-08 prot_Q03013 [extracellular] + pmet_HMR_6995 [cytosol] => benzo[a]pyrene-4,5-oxide [cytosol] + GSH [cytosol] + H+ [cytosol]
   Genes: GSTM4

412. (No11) (HMR_6995No11)
   2.8935e-08 prot_O15217 [extracellular] + pmet_HMR_6995 [cytosol] => benzo[a]pyrene-4,5-oxide [cytosol] + GSH [cytosol] + H+ [cytosol]
   Genes: GSTA4

413. (No12) (HMR_6995No12)
   2.8935e-08 prot_Q16772 [extracellular] + pmet_HMR_6995 [cytosol] => benzo[a]pyrene-4,5-oxide [cytosol] + GSH [cytosol] + H+ [cytosol]
   Genes: GSTA3

414. (No13) (HMR_6995No13)
   2.8935e-08 prot_Q7RTV2 [extracellular] + pmet_HMR_6995 [cytosol] => benzo[a]pyrene-4,5-oxide [cytosol] + GSH [cytosol] + H+ [cytosol]
   Genes: GSTA5

415. (No14) (HMR_6995No14)
   2.8935e-08 prot_Q9Y2Q3 [extracellular] + pmet_HMR_6995 [cytosol] => benzo[a]pyrene-4,5-oxide [cytosol] + GSH [cytosol] + H+ [cytosol]
   Genes: GSTK1

416. (No15) (HMR_6995No15)
   2.8935e-08 prot_P28161 [extracellular] + pmet_HMR_6995 [cytosol] => benzo[a]pyrene-4,5-oxide [cytosol] + GSH [cytosol] + H+ [cytosol]
   Genes: GSTM2

417. (No16) (HMR_6995No16)
   2.8935e-08 prot_P08263 [extracellular] + pmet_HMR_6995 [cytosol] => benzo[a]pyrene-4,5-oxide [cytosol] + GSH [cytosol] + H+ [cytosol]
   Genes: GSTA1

418. (No17) (HMR_6995No17)
   2.8935e-08 prot_P09210 [extracellular] + pmet_HMR_6995 [cytosol] => benzo[a]pyrene-4,5-oxide [cytosol] + GSH [cytosol] + H+ [cytosol]
   Genes: GSTA2

419. (No18) (HMR_6995No18)
   2.8935e-08 prot_P30711 [extracellular] + pmet_HMR_6995 [cytosol] => benzo[a]pyrene-4,5-oxide [cytosol] + GSH [cytosol] + H+ [cytosol]
   Genes: GSTT1

420. (No19) (HMR_6995No19)
   pmet_HMR_6995 [cytosol] + 2.8935e-08 prot_P0CG29 [extracellular] => benzo[a]pyrene-4,5-oxide [cytosol] + GSH [cytosol] + H+ [cytosol]
   Genes: ENSG00000277897

421. (reversible) (No2) (HMR_6995_REVNo2)
   2.0276e-07 prot_Q9H4Y5 [extracellular] + pmet_HMR_6995_REV [cytosol] => 4,5-dihydro-4-hydroxy-5-S-glutathionyl-benzo[a]pyrene [cytosol]
   Genes: GSTO2

422. (reversible) (No3) (HMR_6995_REVNo3)
   2.0276e-07 prot_P09211 [extracellular] + pmet_HMR_6995_REV [cytosol] => 4,5-dihydro-4-hydroxy-5-S-glutathionyl-benzo[a]pyrene [cytosol]
   Genes: GSTP1

423. (reversible) (No4) (HMR_6995_REVNo4)
   2.0276e-07 prot_Q99735 [extracellular] + pmet_HMR_6995_REV [cytosol] => 4,5-dihydro-4-hydroxy-5-S-glutathionyl-benzo[a]pyrene [cytosol]
   Genes: MGST2

424. (reversible) (No5) (HMR_6995_REVNo5)
   2.0276e-07 prot_P09488 [extracellular] + pmet_HMR_6995_REV [cytosol] => 4,5-dihydro-4-hydroxy-5-S-glutathionyl-benzo[a]pyrene [cytosol]
   Genes: GSTM1

425. (reversible) (No6) (HMR_6995_REVNo6)
   2.0276e-07 prot_P46439 [extracellular] + pmet_HMR_6995_REV [cytosol] => 4,5-dihydro-4-hydroxy-5-S-glutathionyl-benzo[a]pyrene [cytosol]
   Genes: GSTM5

426. (reversible) (No7) (HMR_6995_REVNo7)
   2.0276e-07 prot_P21266 [extracellular] + pmet_HMR_6995_REV [cytosol] => 4,5-dihydro-4-hydroxy-5-S-glutathionyl-benzo[a]pyrene [cytosol]
   Genes: GSTM3

427. (reversible) (No8) (HMR_6995_REVNo8)
   2.0276e-07 prot_O14880 [extracellular] + pmet_HMR_6995_REV [cytosol] => 4,5-dihydro-4-hydroxy-5-S-glutathionyl-benzo[a]pyrene [cytosol]
   Genes: MGST3

428. (reversible) (No9) (HMR_6995_REVNo9)
   2.0276e-07 prot_P78417 [extracellular] + pmet_HMR_6995_REV [cytosol] => 4,5-dihydro-4-hydroxy-5-S-glutathionyl-benzo[a]pyrene [cytosol]
   Genes: GSTO1

429. (reversible) (No10) (HMR_6995_REVNo10)
   2.0276e-07 prot_Q03013 [extracellular] + pmet_HMR_6995_REV [cytosol] => 4,5-dihydro-4-hydroxy-5-S-glutathionyl-benzo[a]pyrene [cytosol]
   Genes: GSTM4

430. (reversible) (No11) (HMR_6995_REVNo11)
   2.0276e-07 prot_O15217 [extracellular] + pmet_HMR_6995_REV [cytosol] => 4,5-dihydro-4-hydroxy-5-S-glutathionyl-benzo[a]pyrene [cytosol]
   Genes: GSTA4

431. (reversible) (No12) (HMR_6995_REVNo12)
   2.0276e-07 prot_Q16772 [extracellular] + pmet_HMR_6995_REV [cytosol] => 4,5-dihydro-4-hydroxy-5-S-glutathionyl-benzo[a]pyrene [cytosol]
   Genes: GSTA3

432. (reversible) (No13) (HMR_6995_REVNo13)
   2.0276e-07 prot_Q7RTV2 [extracellular] + pmet_HMR_6995_REV [cytosol] => 4,5-dihydro-4-hydroxy-5-S-glutathionyl-benzo[a]pyrene [cytosol]
   Genes: GSTA5

433. (reversible) (No14) (HMR_6995_REVNo14)
   2.0276e-07 prot_Q9Y2Q3 [extracellular] + pmet_HMR_6995_REV [cytosol] => 4,5-dihydro-4-hydroxy-5-S-glutathionyl-benzo[a]pyrene [cytosol]
   Genes: GSTK1

434. (reversible) (No15) (HMR_6995_REVNo15)
   2.0276e-07 prot_P28161 [extracellular] + pmet_HMR_6995_REV [cytosol] => 4,5-dihydro-4-hydroxy-5-S-glutathionyl-benzo[a]pyrene [cytosol]
   Genes: GSTM2

435. (reversible) (No16) (HMR_6995_REVNo16)
   2.0276e-07 prot_P08263 [extracellular] + pmet_HMR_6995_REV [cytosol] => 4,5-dihydro-4-hydroxy-5-S-glutathionyl-benzo[a]pyrene [cytosol]
   Genes: GSTA1

436. (reversible) (No17) (HMR_6995_REVNo17)
   2.0276e-07 prot_P09210 [extracellular] + pmet_HMR_6995_REV [cytosol] => 4,5-dihydro-4-hydroxy-5-S-glutathionyl-benzo[a]pyrene [cytosol]
   Genes: GSTA2

437. (reversible) (No18) (HMR_6995_REVNo18)
   2.0276e-07 prot_P30711 [extracellular] + pmet_HMR_6995_REV [cytosol] => 4,5-dihydro-4-hydroxy-5-S-glutathionyl-benzo[a]pyrene [cytosol]
   Genes: GSTT1

438. (reversible) (No19) (HMR_6995_REVNo19)
   2.0276e-07 prot_P0CG29 [extracellular] + pmet_HMR_6995_REV [cytosol] => 4,5-dihydro-4-hydroxy-5-S-glutathionyl-benzo[a]pyrene [cytosol]
   Genes: ENSG00000277897

439. (No2) (HMR_6994No2)
   2.1786e-05 prot_P20815 [extracellular] + pmet_HMR_6994 [cytosol] => benzo[a]pyrene-4,5-oxide [cytosol] + H2O [cytosol] + NADP+ [cytosol]
   Genes: CYP3A5

440. (No3) (HMR_6994No3)
   2.1786e-05 prot_P33260 [extracellular] + pmet_HMR_6994 [cytosol] => benzo[a]pyrene-4,5-oxide [cytosol] + H2O [cytosol] + NADP+ [cytosol]
   Genes: CYP2C18

441. (No4) (HMR_6994No4)
   2.1786e-05 prot_Q16678 [extracellular] + pmet_HMR_6994 [cytosol] => benzo[a]pyrene-4,5-oxide [cytosol] + H2O [cytosol] + NADP+ [cytosol]
   Genes: CYP1B1

442. (No5) (HMR_6994No5)
   1.177e-05 prot_P11712 [extracellular] + pmet_HMR_6994 [cytosol] => benzo[a]pyrene-4,5-oxide [cytosol] + H2O [cytosol] + NADP+ [cytosol]
   Genes: CYP2C9

443. (No6) (HMR_6994No6)
   2.1786e-05 prot_P10632 [extracellular] + pmet_HMR_6994 [cytosol] => benzo[a]pyrene-4,5-oxide [cytosol] + H2O [cytosol] + NADP+ [cytosol]
   Genes: CYP2C8

444. (No7) (HMR_6994No7)
   2.1786e-05 prot_P04798 [extracellular] + pmet_HMR_6994 [cytosol] => benzo[a]pyrene-4,5-oxide [cytosol] + H2O [cytosol] + NADP+ [cytosol]
   Genes: CYP1A1

445. (No8) (HMR_6994No8)
   2.1786e-05 prot_P08684 [extracellular] + pmet_HMR_6994 [cytosol] => benzo[a]pyrene-4,5-oxide [cytosol] + H2O [cytosol] + NADP+ [cytosol]
   Genes: CYP3A4

446. (No9) (HMR_6994No9)
   2.1786e-05 prot_P24462 [extracellular] + pmet_HMR_6994 [cytosol] => benzo[a]pyrene-4,5-oxide [cytosol] + H2O [cytosol] + NADP+ [cytosol]
   Genes: CYP3A7

447. (No10) (HMR_6994No10)
   1.177e-05 prot_P33261 [extracellular] + pmet_HMR_6994 [cytosol] => benzo[a]pyrene-4,5-oxide [cytosol] + H2O [cytosol] + NADP+ [cytosol]
   Genes: CYP2C19

448. (arm) (arm_HMR_7001)
   H+ + NADPH + naphthalene + O2 => pmet_HMR_7001  (cytosol)
   Genes: CYP3A43 or CYP3A5 or CYP2C18 or CYP1B1 or CYP2C9 or CYP2C8 or CYP1A1 or CYP3A4 or CYP3A7 or CYP2C19 or CYP3A7-CYP3A51P

449. (No1) (HMR_7001No1)
   2.1786e-05 prot_Q9HB55 [extracellular] + pmet_HMR_7001 [cytosol] => (1R,2S)-naphthalene 1,2-oxide [cytosol] + H2O [cytosol] + NADP+ [cytosol]
   Genes: CYP3A43

450. HMR_7008
   (1R,2S)-naphthalene 1,2-oxide => 1-naphthol  (cytosol)

451. HMR_7009
   1-naphthol => 1,4-dihydroxynaphthalene  (cytosol)

452. HMR_7010
   1,4-dihydroxynaphthalene => 1,4-naphthoquinone  (cytosol)

453. HMR_7011
   (1R,2S)-naphthalene 1,2-oxide => 2-naphthol  (cytosol)

454. HMR_7012
   2-naphthol + H+ + NADPH + O2 => H2O + NADP+ + naphthalene-1,2-diol  (cytosol)

455. HMR_7006
   naphthalene-1,2-diol => 1,2-naphthoquinone  (cytosol)

456. (No1) (HMR_7004No1)
   (1R,2S)-naphthalene 1,2-oxide [cytosol] + H2O [cytosol] + 0.00020745 prot_P07099 [extracellular] => 1,2-dihydronaphthalene-1,2-diol [cytosol]
   Genes: EPHX1

457. HMR_7007
   1,2-dihydronaphthalene-1,2-diol + H+ + NADPH + O2 => 1,2-dihydroxy-3,4-epoxy-1,2,3,4-tetrahydronaphthalene + H2O + NADP+  (cytosol)

458. (arm) (arm_HMR_7005)
   1,2-dihydronaphthalene-1,2-diol + NADP+ => pmet_HMR_7005  (cytosol)
   Genes: DHDH or AKR1C2 or AKR1C1 or AKR1C3 or AKR1C4

459. (No1) (HMR_7005No1)
   2.6455e-05 prot_Q9UQ10 [extracellular] + pmet_HMR_7005 [cytosol] => H+ [cytosol] + NADPH [cytosol] + naphthalene-1,2-diol [cytosol]
   Genes: DHDH

460. (No2) (HMR_7005No2)
   1.1067e-06 prot_P52895 [extracellular] + pmet_HMR_7005 [cytosol] => H+ [cytosol] + NADPH [cytosol] + naphthalene-1,2-diol [cytosol]
   Genes: AKR1C2

461. (No3) (HMR_7005No3)
   0.00018275 prot_Q04828 [extracellular] + pmet_HMR_7005 [cytosol] => H+ [cytosol] + NADPH [cytosol] + naphthalene-1,2-diol [cytosol]
   Genes: AKR1C1

462. (No4) (HMR_7005No4)
   1.1067e-06 prot_P42330 [extracellular] + pmet_HMR_7005 [cytosol] => H+ [cytosol] + NADPH [cytosol] + naphthalene-1,2-diol [cytosol]
   Genes: AKR1C3

463. (No5) (HMR_7005No5)
   1.1067e-06 prot_P17516 [extracellular] + pmet_HMR_7005 [cytosol] => H+ [cytosol] + NADPH [cytosol] + naphthalene-1,2-diol [cytosol]
   Genes: AKR1C4

464. (No2) (HMR_7001No2)
   2.1786e-05 prot_P20815 [extracellular] + pmet_HMR_7001 [cytosol] => (1R,2S)-naphthalene 1,2-oxide [cytosol] + H2O [cytosol] + NADP+ [cytosol]
   Genes: CYP3A5

465. (No3) (HMR_7001No3)
   2.1786e-05 prot_P33260 [extracellular] + pmet_HMR_7001 [cytosol] => (1R,2S)-naphthalene 1,2-oxide [cytosol] + H2O [cytosol] + NADP+ [cytosol]
   Genes: CYP2C18

466. (No4) (HMR_7001No4)
   2.1786e-05 prot_Q16678 [extracellular] + pmet_HMR_7001 [cytosol] => (1R,2S)-naphthalene 1,2-oxide [cytosol] + H2O [cytosol] + NADP+ [cytosol]
   Genes: CYP1B1

467. (No5) (HMR_7001No5)
   1.177e-05 prot_P11712 [extracellular] + pmet_HMR_7001 [cytosol] => (1R,2S)-naphthalene 1,2-oxide [cytosol] + H2O [cytosol] + NADP+ [cytosol]
   Genes: CYP2C9

468. (No6) (HMR_7001No6)
   2.1786e-05 prot_P10632 [extracellular] + pmet_HMR_7001 [cytosol] => (1R,2S)-naphthalene 1,2-oxide [cytosol] + H2O [cytosol] + NADP+ [cytosol]
   Genes: CYP2C8

469. (No7) (HMR_7001No7)
   2.1786e-05 prot_P04798 [extracellular] + pmet_HMR_7001 [cytosol] => (1R,2S)-naphthalene 1,2-oxide [cytosol] + H2O [cytosol] + NADP+ [cytosol]
   Genes: CYP1A1

470. (No8) (HMR_7001No8)
   2.1786e-05 prot_P08684 [extracellular] + pmet_HMR_7001 [cytosol] => (1R,2S)-naphthalene 1,2-oxide [cytosol] + H2O [cytosol] + NADP+ [cytosol]
   Genes: CYP3A4

471. (No9) (HMR_7001No9)
   2.1786e-05 prot_P24462 [extracellular] + pmet_HMR_7001 [cytosol] => (1R,2S)-naphthalene 1,2-oxide [cytosol] + H2O [cytosol] + NADP+ [cytosol]
   Genes: CYP3A7

472. (No10) (HMR_7001No10)
   1.177e-05 prot_P33261 [extracellular] + pmet_HMR_7001 [cytosol] => (1R,2S)-naphthalene 1,2-oxide [cytosol] + H2O [cytosol] + NADP+ [cytosol]
   Genes: CYP2C19

473. (arm) (arm_HMR_7002)
   H+ + NADPH + naphthalene + O2 => pmet_HMR_7002  (cytosol)
   Genes: CYP3A43 or CYP3A5 or CYP2C18 or CYP1B1 or CYP2C9 or CYP2C8 or CYP1A1 or CYP3A4 or CYP3A7 or CYP2C19 or CYP3A7-CYP3A51P

474. (No1) (HMR_7002No1)
   2.1786e-05 prot_Q9HB55 [extracellular] + pmet_HMR_7002 [cytosol] => (1S,2R)-naphthalene 1,2-oxide [cytosol] + H2O [cytosol] + NADP+ [cytosol]
   Genes: CYP3A43

475. HMR_7015
   (1S,2R)-naphthalene 1,2-oxide => 1-naphthol  (cytosol)

476. HMR_7016
   (1S,2R)-naphthalene 1,2-oxide => 2-naphthol  (cytosol)

477. (No1) (HMR_7014No1)
   (1S,2R)-naphthalene 1,2-oxide [cytosol] + H2O [cytosol] + 0.00020745 prot_P07099 [extracellular] => 1,2-dihydronaphthalene-1,2-diol [cytosol]
   Genes: EPHX1

478. (No2) (HMR_7002No2)
   2.1786e-05 prot_P20815 [extracellular] + pmet_HMR_7002 [cytosol] => (1S,2R)-naphthalene 1,2-oxide [cytosol] + H2O [cytosol] + NADP+ [cytosol]
   Genes: CYP3A5

479. (No3) (HMR_7002No3)
   2.1786e-05 prot_P33260 [extracellular] + pmet_HMR_7002 [cytosol] => (1S,2R)-naphthalene 1,2-oxide [cytosol] + H2O [cytosol] + NADP+ [cytosol]
   Genes: CYP2C18

480. (No4) (HMR_7002No4)
   2.1786e-05 prot_Q16678 [extracellular] + pmet_HMR_7002 [cytosol] => (1S,2R)-naphthalene 1,2-oxide [cytosol] + H2O [cytosol] + NADP+ [cytosol]
   Genes: CYP1B1

481. (No5) (HMR_7002No5)
   1.177e-05 prot_P11712 [extracellular] + pmet_HMR_7002 [cytosol] => (1S,2R)-naphthalene 1,2-oxide [cytosol] + H2O [cytosol] + NADP+ [cytosol]
   Genes: CYP2C9

482. (No6) (HMR_7002No6)
   2.1786e-05 prot_P10632 [extracellular] + pmet_HMR_7002 [cytosol] => (1S,2R)-naphthalene 1,2-oxide [cytosol] + H2O [cytosol] + NADP+ [cytosol]
   Genes: CYP2C8

483. (No7) (HMR_7002No7)
   2.1786e-05 prot_P04798 [extracellular] + pmet_HMR_7002 [cytosol] => (1S,2R)-naphthalene 1,2-oxide [cytosol] + H2O [cytosol] + NADP+ [cytosol]
   Genes: CYP1A1

484. (No8) (HMR_7002No8)
   2.1786e-05 prot_P08684 [extracellular] + pmet_HMR_7002 [cytosol] => (1S,2R)-naphthalene 1,2-oxide [cytosol] + H2O [cytosol] + NADP+ [cytosol]
   Genes: CYP3A4

485. (No9) (HMR_7002No9)
   2.1786e-05 prot_P24462 [extracellular] + pmet_HMR_7002 [cytosol] => (1S,2R)-naphthalene 1,2-oxide [cytosol] + H2O [cytosol] + NADP+ [cytosol]
   Genes: CYP3A7

486. (No10) (HMR_7002No10)
   1.177e-05 prot_P33261 [extracellular] + pmet_HMR_7002 [cytosol] => (1S,2R)-naphthalene 1,2-oxide [cytosol] + H2O [cytosol] + NADP+ [cytosol]
   Genes: CYP2C19

487. (arm) (arm_HMR_7017)
   aflatoxin B1 + H+ + NADPH + O2 => pmet_HMR_7017  (cytosol)
   Genes: CYP3A43 or CYP3A5 or CYP2C18 or CYP1B1 or CYP2C9 or CYP2C8 or CYP1A1 or CYP3A4 or CYP3A7 or CYP2C19

488. (No1) (HMR_7017No1)
   2.1786e-05 prot_Q9HB55 [extracellular] + pmet_HMR_7017 [cytosol] => aflatoxin Q1 [cytosol] + H2O [cytosol] + NADP+ [cytosol]
   Genes: CYP3A43

489. (No2) (HMR_7017No2)
   2.1786e-05 prot_P20815 [extracellular] + pmet_HMR_7017 [cytosol] => aflatoxin Q1 [cytosol] + H2O [cytosol] + NADP+ [cytosol]
   Genes: CYP3A5

490. (No3) (HMR_7017No3)
   2.1786e-05 prot_P33260 [extracellular] + pmet_HMR_7017 [cytosol] => aflatoxin Q1 [cytosol] + H2O [cytosol] + NADP+ [cytosol]
   Genes: CYP2C18

491. (No4) (HMR_7017No4)
   2.1786e-05 prot_Q16678 [extracellular] + pmet_HMR_7017 [cytosol] => aflatoxin Q1 [cytosol] + H2O [cytosol] + NADP+ [cytosol]
   Genes: CYP1B1

492. (No5) (HMR_7017No5)
   1.177e-05 prot_P11712 [extracellular] + pmet_HMR_7017 [cytosol] => aflatoxin Q1 [cytosol] + H2O [cytosol] + NADP+ [cytosol]
   Genes: CYP2C9

493. (No6) (HMR_7017No6)
   2.1786e-05 prot_P10632 [extracellular] + pmet_HMR_7017 [cytosol] => aflatoxin Q1 [cytosol] + H2O [cytosol] + NADP+ [cytosol]
   Genes: CYP2C8

494. (No7) (HMR_7017No7)
   2.1786e-05 prot_P04798 [extracellular] + pmet_HMR_7017 [cytosol] => aflatoxin Q1 [cytosol] + H2O [cytosol] + NADP+ [cytosol]
   Genes: CYP1A1

495. (No8) (HMR_7017No8)
   2.1786e-05 prot_P08684 [extracellular] + pmet_HMR_7017 [cytosol] => aflatoxin Q1 [cytosol] + H2O [cytosol] + NADP+ [cytosol]
   Genes: CYP3A4

496. (No9) (HMR_7017No9)
   2.1786e-05 prot_P24462 [extracellular] + pmet_HMR_7017 [cytosol] => aflatoxin Q1 [cytosol] + H2O [cytosol] + NADP+ [cytosol]
   Genes: CYP3A7

497. (No10) (HMR_7017No10)
   1.177e-05 prot_P33261 [extracellular] + pmet_HMR_7017 [cytosol] => aflatoxin Q1 [cytosol] + H2O [cytosol] + NADP+ [cytosol]
   Genes: CYP2C19

498. (No1) (HMR_7018No1)
   aflatoxin B1 [cytosol] + H+ [cytosol] + NADPH [cytosol] + O2 [cytosol] + 2.1786e-05 prot_P05177 [extracellular] => aflatoxin M1 [cytosol] + H2O [cytosol] + NADP+ [cytosol]
   Genes: CYP1A2

499. (arm) (arm_HMR_7019)
   aflatoxin M1 + H+ + NADPH + O2 => pmet_HMR_7019  (cytosol)
   Genes: CYP3A43 or CYP3A5 or CYP2C18 or CYP1B1 or CYP2C9 or CYP2C8 or CYP1A1 or CYP3A4 or CYP3A7 or CYP2C19

500. (No1) (HMR_7019No1)
   2.1786e-05 prot_Q9HB55 [extracellular] + pmet_HMR_7019 [cytosol] => aflatoxin M1-8,9-epoxide [cytosol] + H2O [cytosol] + NADP+ [cytosol]
   Genes: CYP3A43

501. (reversible) (arm) (arm_HMR_7019_REV)
   aflatoxin M1-8,9-epoxide + H2O + NADP+ => pmet_HMR_7019_REV  (cytosol)
   Genes: CYP3A43 or CYP3A5 or CYP2C18 or CYP1B1 or CYP2C9 or CYP2C8 or CYP1A1 or CYP3A4 or CYP3A7 or CYP2C19

502. (reversible) (No1) (HMR_7019_REVNo1)
   2.2694e-06 prot_Q9HB55 [extracellular] + pmet_HMR_7019_REV [cytosol] => aflatoxin M1 [cytosol] + H+ [cytosol] + NADPH [cytosol] + O2 [cytosol]
   Genes: CYP3A43

503. (reversible) (No2) (HMR_7019_REVNo2)
   2.2694e-06 prot_P20815 [extracellular] + pmet_HMR_7019_REV [cytosol] => aflatoxin M1 [cytosol] + H+ [cytosol] + NADPH [cytosol] + O2 [cytosol]
   Genes: CYP3A5

504. (reversible) (No3) (HMR_7019_REVNo3)
   2.2694e-06 prot_P33260 [extracellular] + pmet_HMR_7019_REV [cytosol] => aflatoxin M1 [cytosol] + H+ [cytosol] + NADPH [cytosol] + O2 [cytosol]
   Genes: CYP2C18

505. (reversible) (No4) (HMR_7019_REVNo4)
   2.2694e-06 prot_Q16678 [extracellular] + pmet_HMR_7019_REV [cytosol] => aflatoxin M1 [cytosol] + H+ [cytosol] + NADPH [cytosol] + O2 [cytosol]
   Genes: CYP1B1

506. (reversible) (No5) (HMR_7019_REVNo5)
   6.5669e-06 prot_P11712 [extracellular] + pmet_HMR_7019_REV [cytosol] => aflatoxin M1 [cytosol] + H+ [cytosol] + NADPH [cytosol] + O2 [cytosol]
   Genes: CYP2C9

507. (reversible) (No6) (HMR_7019_REVNo6)
   2.2694e-06 prot_P10632 [extracellular] + pmet_HMR_7019_REV [cytosol] => aflatoxin M1 [cytosol] + H+ [cytosol] + NADPH [cytosol] + O2 [cytosol]
   Genes: CYP2C8

508. (reversible) (No7) (HMR_7019_REVNo7)
   2.2694e-06 prot_P04798 [extracellular] + pmet_HMR_7019_REV [cytosol] => aflatoxin M1 [cytosol] + H+ [cytosol] + NADPH [cytosol] + O2 [cytosol]
   Genes: CYP1A1

509. (reversible) (No8) (HMR_7019_REVNo8)
   6.5669e-06 prot_P08684 [extracellular] + pmet_HMR_7019_REV [cytosol] => aflatoxin M1 [cytosol] + H+ [cytosol] + NADPH [cytosol] + O2 [cytosol]
   Genes: CYP3A4

510. (reversible) (No9) (HMR_7019_REVNo9)
   2.2694e-06 prot_P24462 [extracellular] + pmet_HMR_7019_REV [cytosol] => aflatoxin M1 [cytosol] + H+ [cytosol] + NADPH [cytosol] + O2 [cytosol]
   Genes: CYP3A7

511. (reversible) (No10) (HMR_7019_REVNo10)
   6.5669e-06 prot_P33261 [extracellular] + pmet_HMR_7019_REV [cytosol] => aflatoxin M1 [cytosol] + H+ [cytosol] + NADPH [cytosol] + O2 [cytosol]
   Genes: CYP2C19

512. (No2) (HMR_7019No2)
   2.1786e-05 prot_P20815 [extracellular] + pmet_HMR_7019 [cytosol] => aflatoxin M1-8,9-epoxide [cytosol] + H2O [cytosol] + NADP+ [cytosol]
   Genes: CYP3A5

513. (No3) (HMR_7019No3)
   2.1786e-05 prot_P33260 [extracellular] + pmet_HMR_7019 [cytosol] => aflatoxin M1-8,9-epoxide [cytosol] + H2O [cytosol] + NADP+ [cytosol]
   Genes: CYP2C18

514. (No4) (HMR_7019No4)
   2.1786e-05 prot_Q16678 [extracellular] + pmet_HMR_7019 [cytosol] => aflatoxin M1-8,9-epoxide [cytosol] + H2O [cytosol] + NADP+ [cytosol]
   Genes: CYP1B1

515. (No5) (HMR_7019No5)
   1.177e-05 prot_P11712 [extracellular] + pmet_HMR_7019 [cytosol] => aflatoxin M1-8,9-epoxide [cytosol] + H2O [cytosol] + NADP+ [cytosol]
   Genes: CYP2C9

516. (No6) (HMR_7019No6)
   2.1786e-05 prot_P10632 [extracellular] + pmet_HMR_7019 [cytosol] => aflatoxin M1-8,9-epoxide [cytosol] + H2O [cytosol] + NADP+ [cytosol]
   Genes: CYP2C8

517. (No7) (HMR_7019No7)
   2.1786e-05 prot_P04798 [extracellular] + pmet_HMR_7019 [cytosol] => aflatoxin M1-8,9-epoxide [cytosol] + H2O [cytosol] + NADP+ [cytosol]
   Genes: CYP1A1

518. (No8) (HMR_7019No8)
   2.1786e-05 prot_P08684 [extracellular] + pmet_HMR_7019 [cytosol] => aflatoxin M1-8,9-epoxide [cytosol] + H2O [cytosol] + NADP+ [cytosol]
   Genes: CYP3A4

519. (No9) (HMR_7019No9)
   2.1786e-05 prot_P24462 [extracellular] + pmet_HMR_7019 [cytosol] => aflatoxin M1-8,9-epoxide [cytosol] + H2O [cytosol] + NADP+ [cytosol]
   Genes: CYP3A7

520. (No10) (HMR_7019No10)
   1.177e-05 prot_P33261 [extracellular] + pmet_HMR_7019 [cytosol] => aflatoxin M1-8,9-epoxide [cytosol] + H2O [cytosol] + NADP+ [cytosol]
   Genes: CYP2C19

521. (No1) (HMR_7020No1)
   aflatoxin B1 [cytosol] + H+ [cytosol] + NADPH [cytosol] + O2 [cytosol] + 2.1786e-05 prot_P05177 [extracellular] => aflatoxin B1-endo-8,9-epoxide [cytosol] + H2O [cytosol] + NADP+ [cytosol]
   Genes: CYP1A2

522. (arm) (arm_HMR_7021)
   aflatoxin B1 + H+ + NADPH + O2 => pmet_HMR_7021  (cytosol)
   Genes: CYP3A43 or CYP3A5 or CYP2C18 or CYP1B1 or CYP2C9 or CYP2C8 or CYP1A1 or CYP3A4 or CYP3A7 or CYP2C19 or CYP3A7-CYP3A51P

523. (No1) (HMR_7021No1)
   2.1786e-05 prot_Q9HB55 [extracellular] + pmet_HMR_7021 [cytosol] => aflatoxin B1-exo-8,9-epoxide [cytosol] + H2O [cytosol] + NADP+ [cytosol]
   Genes: CYP3A43

524. (No1) (HMR_7023No1)
   aflatoxin B1-exo-8,9-epoxide [cytosol] + H2O [cytosol] + 0.00020745 prot_P07099 [extracellular] => aflatoxin B1 diol [cytosol]
   Genes: EPHX1

525. HMR_7024
   aflatoxin B1 diol => aflatoxin B1 dialdehyde  (cytosol)

526. (arm) (arm_HMR_7025)
   aflatoxin B1 dialdehyde => pmet_HMR_7025  (cytosol)
   Genes: AKR7A2 or AKR7A3

527. (No1) (HMR_7025No1)
   3.858e-09 prot_O43488 [extracellular] + pmet_HMR_7025 [cytosol] => 1,2,3,4-tetrahydro-alpha,7-dihydroxy-beta-(hydroxymethyl)-9-methoxy-3,4-dioxocyclopenta[c][1]benzopyran-6-propanal [cytosol]
   Genes: AKR7A2

528. (arm) (arm_HMR_7026)
   1,2,3,4-tetrahydro-alpha,7-dihydroxy-beta-(hydroxymethyl)-9-methoxy-3,4-dioxocyclopenta[c][1]benzopyran-6-propanal => pmet_HMR_7026  (cytosol)
   Genes: AKR7A2 or AKR7A3

529. (No1) (HMR_7026No1)
   3.858e-09 prot_O43488 [extracellular] + pmet_HMR_7026 [cytosol] => 6-[2,3-dihydroxy-1-(hydroxymethyl)propyl]-1,2-dihydro-7-hydroxy-9-methoxy-cyclopenta[c][1]benzopyran-3,4-dione [cytosol]
   Genes: AKR7A2

530. (No2) (HMR_7026No2)
   3.858e-09 prot_O95154 [extracellular] + pmet_HMR_7026 [cytosol] => 6-[2,3-dihydroxy-1-(hydroxymethyl)propyl]-1,2-dihydro-7-hydroxy-9-methoxy-cyclopenta[c][1]benzopyran-3,4-dione [cytosol]
   Genes: AKR7A3

531. (No2) (HMR_7025No2)
   pmet_HMR_7025 [cytosol] + 3.858e-09 prot_O95154 [extracellular] => 1,2,3,4-tetrahydro-alpha,7-dihydroxy-beta-(hydroxymethyl)-9-methoxy-3,4-dioxocyclopenta[c][1]benzopyran-6-propanal [cytosol]
   Genes: AKR7A3

532. (arm) (arm_HMR_7027)
   aflatoxin B1 dialdehyde => pmet_HMR_7027  (cytosol)
   Genes: AKR7A2 or AKR7A3

533. (No1) (HMR_7027No1)
   3.858e-09 prot_O43488 [extracellular] + pmet_HMR_7027 [cytosol] => alpha-(1,2-dihydroxyethyl)-1,2,3,4-tetrahydro-7-hydroxy-9-methoxy-3,4-dioxocyclopenta[c][1]benzopyran-6-acetaldehyde [cytosol]
   Genes: AKR7A2

534. (arm) (arm_HMR_7028)
   alpha-(1,2-dihydroxyethyl)-1,2,3,4-tetrahydro-7-hydroxy-9-methoxy-3,4-dioxocyclopenta[c][1]benzopyran-6-acetaldehyde => pmet_HMR_7028  (cytosol)
   Genes: AKR7A2 or AKR7A3

535. (No1) (HMR_7028No1)
   3.858e-09 prot_O43488 [extracellular] + pmet_HMR_7028 [cytosol] => 6-[2,3-dihydroxy-1-(hydroxymethyl)propyl]-1,2-dihydro-7-hydroxy-9-methoxy-cyclopenta[c][1]benzopyran-3,4-dione [cytosol]
   Genes: AKR7A2

536. (No2) (HMR_7028No2)
   3.858e-09 prot_O95154 [extracellular] + pmet_HMR_7028 [cytosol] => 6-[2,3-dihydroxy-1-(hydroxymethyl)propyl]-1,2-dihydro-7-hydroxy-9-methoxy-cyclopenta[c][1]benzopyran-3,4-dione [cytosol]
   Genes: AKR7A3

537. (No2) (HMR_7027No2)
   3.858e-09 prot_O95154 [extracellular] + pmet_HMR_7027 [cytosol] => alpha-(1,2-dihydroxyethyl)-1,2,3,4-tetrahydro-7-hydroxy-9-methoxy-3,4-dioxocyclopenta[c][1]benzopyran-6-acetaldehyde [cytosol]
   Genes: AKR7A3

538. (No2) (HMR_7021No2)
   2.1786e-05 prot_P20815 [extracellular] + pmet_HMR_7021 [cytosol] => aflatoxin B1-exo-8,9-epoxide [cytosol] + H2O [cytosol] + NADP+ [cytosol]
   Genes: CYP3A5

539. (No3) (HMR_7021No3)
   2.1786e-05 prot_P33260 [extracellular] + pmet_HMR_7021 [cytosol] => aflatoxin B1-exo-8,9-epoxide [cytosol] + H2O [cytosol] + NADP+ [cytosol]
   Genes: CYP2C18

540. (No4) (HMR_7021No4)
   2.1786e-05 prot_Q16678 [extracellular] + pmet_HMR_7021 [cytosol] => aflatoxin B1-exo-8,9-epoxide [cytosol] + H2O [cytosol] + NADP+ [cytosol]
   Genes: CYP1B1

541. (No5) (HMR_7021No5)
   1.177e-05 prot_P11712 [extracellular] + pmet_HMR_7021 [cytosol] => aflatoxin B1-exo-8,9-epoxide [cytosol] + H2O [cytosol] + NADP+ [cytosol]
   Genes: CYP2C9

542. (No6) (HMR_7021No6)
   2.1786e-05 prot_P10632 [extracellular] + pmet_HMR_7021 [cytosol] => aflatoxin B1-exo-8,9-epoxide [cytosol] + H2O [cytosol] + NADP+ [cytosol]
   Genes: CYP2C8

543. (No7) (HMR_7021No7)
   2.1786e-05 prot_P04798 [extracellular] + pmet_HMR_7021 [cytosol] => aflatoxin B1-exo-8,9-epoxide [cytosol] + H2O [cytosol] + NADP+ [cytosol]
   Genes: CYP1A1

544. (No8) (HMR_7021No8)
   2.1786e-05 prot_P08684 [extracellular] + pmet_HMR_7021 [cytosol] => aflatoxin B1-exo-8,9-epoxide [cytosol] + H2O [cytosol] + NADP+ [cytosol]
   Genes: CYP3A4

545. (No9) (HMR_7021No9)
   2.1786e-05 prot_P24462 [extracellular] + pmet_HMR_7021 [cytosol] => aflatoxin B1-exo-8,9-epoxide [cytosol] + H2O [cytosol] + NADP+ [cytosol]
   Genes: CYP3A7